recon3d_qflux (kemplab/FBA-pipeline): Vitamin A metabolism
Organism: Homo sapiens
107 reactions and 75 genes.

- Oxygen + Beta-Carotene => 2 Retinal in the cytosol. Beta-Carotene Dioxygenase (EC 1.14.99.36), encoded by BCO1. KEGG R00032.
- H2O + NAD+ + Retinal => 2 H+ + NADH + All-Trans-Retinoate in the cytosol. Retinal Dehydrogenase (EC 1.2.1.36), no gene assigned. KEGG R02123.
- Oxygen + 2 All-Trans-Retinoate => 2 4-Oxo-13-Cis-Retinoate in the cytosol. 4-Oxo-Retinoic Acid Formation (Oxidation), no gene assigned.
- 4-Oxo-13-Cis-Retinoate <=> 13-Cis-Oxo-Retinoic Acid in the cytosol. 13-Cis-4-Oxo-Retinoic Acid Isomerase (EC 1.2.1.36), no gene assigned.
- Oxygen + H+ + NADPH + All-Trans-Retinoate => H2O + NADP+ + 4 Hydroxy Retinoic Acid in the cytosol. Retinoic Acid Hydroxylation (P450) (EC 1.14.14.1), no gene assigned.
- All-Trans-Retinoate <=> 13-Cis-Retinoate in the cytosol. 13-Cis-Retinoic Acid Isomerase, encoded by GSTM1.
- Oxygen + 2 13-Cis-Retinoate => 2 13-Cis-Oxo-Retinoic Acid in the cytosol. 13-Cis-4-Oxo-Retinoic Acid Formation (Oxidation), no gene assigned.
- 2 Oxygen + 2 H+ + 2 NADPH + 13-Cis-Retinoate => 3 H2O + 2 NADP+ + 4-Oxo-13-Cis-Retinoate in the cytosol. RE1942 (EC 2.3.1.154), no gene assigned.
- Uridine-5'-Diphosphate-Glucuronate + 13-Cis-Retinoate => Uridine Diphosphate + 13-Cis-Retinoyl Glucuronide in the cytosol. Glucuronosyltransferase (EC 2.4.1.17), encoded by UGT1A1.
- Oxygen + H+ + NADPH + 13-Cis-Retinoate => H2O + NADP+ + 5,6-Epoxy-13-Cis-Retinoate in the cytosol. RE2248, no gene assigned.
- Oxygen + H+ + NADPH + 13-Cis-Retinoate => H2O + NADP+ + 5,8-Epoxy-13-Cis-Retinoate in the cytosol. RE2249 (EC 2.3.1.13), no gene assigned.
- ATP + CoA + All-Trans-Retinoate => AMP + Diphosphate + Retinoyl Coenzyme A in the cytosol. Retinoyl Coenzyme A Formation (EC 1.1.1.105), no gene assigned.
- Oxygen + H+ + NADPH + All-Trans-Retinoate => H2O + NADP+ + 18-Hydroxy-All-Trans-Retinoate in the cytosol. RE1943 (EC 2.3.1.154), no gene assigned.
- All-Trans-Retinoate <=> 9-Cis-Retinoate in the cytosol. RE2658, no gene assigned.
- 9-Cis-Retinoate <=> 9,13-Cis-Retinoate in the cytosol. RE1907 (EC 1.1.1.184), no gene assigned.
- 2 Oxygen + 2 H+ + 2 NADPH + 9-Cis-Retinoate => 3 H2O + 2 NADP+ + 4-Oxo-9-Cis-Retinoate in the cytosol. RE1941 (EC 3.1.2.2), no gene assigned.
- Uridine-5'-Diphosphate-Glucuronate + 4-Oxo-9-Cis-Retinoate => Uridine Diphosphate + 4-Oxo-9-Cis-Retinoyl-Beta-Glucuronide in the cytosol. Glucuronosyltransferase (EC 2.4.1.17), encoded by UGT1A1.
- H+ + NADPH + 4-Oxo-9-Cis-Retinoate <=> NADP+ + 9-Cis-4-Oxo-13,14-Dihydro-Retinoate in the cytosol. RE2252 (EC 2.1.1.6), no gene assigned.
- Uridine-5'-Diphosphate-Glucuronate + 9-Cis-Retinoate => Uridine Diphosphate + 9-Cis-Retinoyl-Beta-D-Glucuronide in the cytosol. Glucuronosyltransferase (EC 2.4.1.17), encoded by UGT1A1.
- Oxygen + H+ + NADPH + All-Trans-Retinoate => H2O + NADP+ + 4-Hydroxy-All-Trans-Retinoate in the cytosol. HMR_6700 (EC 1.14.-.-), encoded by CYP26A1.
- Oxygen + H+ + NADPH + 4-Hydroxy-All-Trans-Retinoate => 2 H2O + NADP+ + 4-Oxo-All-Trans-Retinoate in the cytosol. HMR_6702 (EC 1.14.-.-), encoded by CYP26B1.
- Uridine-5'-Diphosphate-Glucuronate + 4-Hydroxy-All-Trans-Retinoate => H+ + Uridine Diphosphate + Rac-4-Hydroxy-4-O-(Beta-D-Glucuronide)-All-Trans-Retinoate in the cytosol. Glucuronosyltransferase (EC 2.4.1.17), encoded by (UGT2B11) or (UGT2A1) or (UGT3A1) or (UGT3A2) or (UGT2B28) or (UGT1A10) or (UGT1A8) or (UGT1A7) or (UGT1A6) or (UGT1A5) or (UGT1A9) or (UGT1A4) or (UGT1A1) or (UGT1A3) or (UGT2B4) or (UGT2B7) or (UGT2B10) or (UGT2B15) or (UGT2B17) or (UGT2A3).
- H2O + NADP+ + Retinal => 2 H+ + NADPH + All-Trans-Retinoate in the cytosol. Retinal Dehydrogenase (NADPH) (EC 1.2.3.1), no gene assigned.
- Retinal <=> 11-Cis-Retinal in the cytosol. Retinal Isomerase (11-Cis) (EC 5.2.1.3), no gene assigned. KEGG R02126.
- NAD+ + 11-Cis-Retinol <=> H+ + NADH + 11-Cis-Retinal in the cytosol. Retinol Dehydrogenase (11-Cis, NADH) (EC 1.1.1.105), encoded by RDH5.
- Oxygen + H+ + NADPH + 11-Cis-Retinal => H2O + NADP+ + 4-Oh-9-Cis-Retinal in the cytosol. RE1905 (EC 2.5.1.18), no gene assigned.
- Oxygen + NADPH + 4-Oh-9-Cis-Retinal => H2O + H+ + NADP+ + 4-Oxo-9-Cis-Retinal in the cytosol. Unspecific Monooxygenase (EC 1.14.14.1), encoded by CYP1A2.
- Retinal <=> All-Trans-Retinal in the cytosol. Retinal Isomerase (9-Cis) (EC 5.2.1.3), no gene assigned.
- NAD+ + 9-Cis-Retinol <=> H+ + NADH + All-Trans-Retinal in the cytosol. Retinol Dehydrogenase (9-Cis, NADH) (EC 1.1.1.105), encoded by RDH5.
- Oxygen + H+ + NADPH + All-Trans-Retinal => H2O + NADP+ + 4-Oh-Retinal in the cytosol. RE1906 (EC 2.5.1.18), no gene assigned.
- Oxygen + H+ + NADPH + All-Trans-Retinal => H2O + NADP+ + 4-Oh-9-Cis-Retinal in the cytosol. Unspecific Monooxygenase (EC 1.14.14.1), encoded by CYP1A2.
- NAD+ + Retinol <=> H+ + NADH + Retinal in the cytosol. Retinol Dehydrogenase (All-Trans) (EC 1.1.1.105), encoded by (RDH5) or (RDH16). KEGG R02124.
- Oxygen + H+ + NADPH + Retinal => H2O + NADP+ + 4-Oh-Retinal in the cytosol. Unspecific Monooxygenase (EC 1.14.14.1), encoded by CYP1A2.
- H2O + H+ + N-Retinylidene-Alpha-Phosphatidylethanolamine <=> Retinal + Phosphatidylethanolamine in the cytosol. HMR_6690 (EC 3.6.1.15), no gene assigned.
- H2O + Dihydro-A2PE <=> H+ + Retinal + N-Retinylidene-Alpha-Phosphatidylethanolamine in the cytosol. HMR_6691 (EC 4.1.1.17), no gene assigned.
- 13-Cis-Retinal <=> Retinal in the cytosol. HMR 6672 (EC 5.1.3.2), no gene assigned.
- H2O + Fatty Acid 9-Cis-Retinol => H+ + 9-Cis-Retinol + R Total 2 Position in the extracellular space. Retinyl Ester Hydrolase (9-Cis), Extracellular (EC 2.7.1.47), no gene assigned.
- H2O + Fatty Acid 11-Cis-Retinol => H+ + 11-Cis-Retinol + R Total 2 Position in the extracellular space. Retinyl Ester Hydrolase (11-Cis), Extracellular (EC 1.1.1.105), no gene assigned.
- H2O + Fatty Acid Retinol => H+ + Retinol + R Total 2 Position in the extracellular space. Retinyl Ester Hydrolase, Extracellular (EC 1.1.1.105), no gene assigned.
- Oxygen + H+ + NADPH + Retinol => H2O + NADP+ + 4-Hydroxyvitamin A1 in the endoplasmic reticulum. RE1938 (EC 3.1.2.2), encoded by CYP26B1.
- Uridine-5'-Diphosphate-Glucuronate + Rac-5,6-Epoxy-Retinoate => Uridine Diphosphate + Rac-5,6-Epoxy-Retinoyl-Beta-D-Glucuronide in the cytosol. Glucuronosyltransferase (EC 2.4.1.17), encoded by UGT1A1.
- Uridine-5'-Diphosphate-Glucuronate + Rac-5,6-Epoxy-Retinoate => Uridine Diphosphate + Rac-5,6-Epoxy-Retinoyl-Beta-D-Glucuronide in the endoplasmic reticulum. Glucuronosyltransferase (EC 2.4.1.17), encoded by (UGT2B11) or (UGT2B28) or (UGT1A10) or (UGT1A7) or (UGT1A6) or (UGT1A5) or (UGT1A9) or (UGT1A4) or (UGT1A1) or (UGT1A3) or (UGT2B4) or (UGT2B7) or (UGT2B10) or (UGT2B15) or (UGT2B17).
- Uridine-5'-Diphosphate-Glucuronate + 4-Hydroxy-All-Trans-Retinyl Acetate => H+ + Uridine Diphosphate + Rac-4-Hydroxy-4-O-(Beta-D-Glucuronide)-All-Trans-Retinyl Acetate in the cytosol. Glucuronosyltransferase (EC 2.4.1.17), encoded by UGT1A1.
- Uridine-5'-Diphosphate-Glucuronate + 4-Hydroxy-All-Trans-Retinyl Acetate => H+ + Uridine Diphosphate + Rac-4-Hydroxy-4-O-(Beta-D-Glucuronide)-All-Trans-Retinyl Acetate in the endoplasmic reticulum. Glucuronosyltransferase (EC 2.4.1.17), encoded by (UGT2B11) or (UGT2B28) or (UGT1A10) or (UGT1A7) or (UGT1A6) or (UGT1A5) or (UGT1A9) or (UGT1A4) or (UGT1A1) or (UGT1A3) or (UGT2B4) or (UGT2B7) or (UGT2B10) or (UGT2B15) or (UGT2B17).
- H2O + 2 NAD+ + Vitamin A2 <=> 3 H+ + 2 NADH + All-Trans-3,4-Didehydroretinoate in the cytosol. RE2152 (EC 1.14.99.1), no gene assigned.
- 13,14-Epoxy-Retinol <=> 14-Hydroxy-4,14-Retro-Retinol in the cytosol. RE2250 (EC 2.1.1.6), no gene assigned.
- H2O + 13,14-Epoxy-Retinol <=> 13,14-Dihydroxy-Retinol in the cytosol. RE2452, no gene assigned.
- NADP+ + Retinol => H+ + NADPH + Retinal in the endoplasmic reticulum. NADP-Retinol Dehydrogenase (EC 1.1.1.300), encoded by (DHRS9) or (RDH12) or (RDH10) or (RDH8) or (RDH11) or (DHRS3). KEGG R08379.
- Oxygen + H+ + NADPH + Retinal => H2O + NADP+ + 4-Oh-Retinal in the endoplasmic reticulum. RE1906 (EC 1.1.1.184), encoded by CYP1A2.
- Retinal <=> All-Trans-Retinal in the endoplasmic reticulum. RE2651 (EC 2.5.1.18), no gene assigned.
- H2O + NAD+ + All-Trans-Retinal <=> 2 H+ + NADH + 9-Cis-Retinoate in the endoplasmic reticulum. Retinal Dehydrogenase (EC 1.2.1.36), no gene assigned.
- 2 Oxygen + 2 H+ + 2 NADPH + 9-Cis-Retinoate => 3 H2O + 2 NADP+ + 4-Oxo-9-Cis-Retinoate in the endoplasmic reticulum. RE1941 (EC 3.1.2.2), encoded by CYP26B1.
- Uridine-5'-Diphosphate-Glucuronate + 4-Oxo-9-Cis-Retinoate => Uridine Diphosphate + 4-Oxo-9-Cis-Retinoyl-Beta-Glucuronide in the endoplasmic reticulum. Glucuronosyltransferase (EC 2.4.1.17), encoded by (UGT2B11) or (UGT2B28) or (UGT1A10) or (UGT1A7) or (UGT1A6) or (UGT1A5) or (UGT1A9) or (UGT1A4) or (UGT1A1) or (UGT1A3) or (UGT2B4) or (UGT2B7) or (UGT2B10) or (UGT2B15) or (UGT2B17).
- Uridine-5'-Diphosphate-Glucuronate + 9-Cis-Retinoate => Uridine Diphosphate + 9-Cis-Retinoyl-Beta-D-Glucuronide in the endoplasmic reticulum. Glucuronosyltransferase (EC 2.4.1.17), encoded by (UGT2B11) or (UGT2B28) or (UGT1A10) or (UGT1A7) or (UGT1A6) or (UGT1A5) or (UGT1A9) or (UGT1A4) or (UGT1A1) or (UGT1A3) or (UGT2B4) or (UGT2B7) or (UGT2B10) or (UGT2B15) or (UGT2B17).
- All-Trans-Retinoate <=> 9-Cis-Retinoate in the endoplasmic reticulum. RE2658 (EC 3.2.1.31), no gene assigned.
- Oxygen + H+ + NADPH + All-Trans-Retinal => H2O + NADP+ + 4-Oh-9-Cis-Retinal in the endoplasmic reticulum. RE1905 (EC 2.5.1.18), encoded by CYP1A2.
- Oxygen + NADPH + 4-Oh-9-Cis-Retinal => H2O + H+ + NADP+ + 4-Oxo-9-Cis-Retinal in the endoplasmic reticulum. Unspecific Monooxygenase (EC 1.14.14.1), encoded by CYP1A2.
- Retinal <=> 13-Cis-Retinal in the endoplasmic reticulum. RE2655 (EC 1.6.5.5), no gene assigned.
- H2O + NAD+ + 13-Cis-Retinal <=> 2 H+ + NADH + 13-Cis-Retinoate in the endoplasmic reticulum. Retinal Dehydrogenase (EC 1.2.1.36), no gene assigned.
- 13-Cis-Retinoate + Uridine-5'-Diphosphate-Glucuronate => Uridine Diphosphate + 13-Cis-Retinoyl Glucuronide in the endoplasmic reticulum. UDP-Glucuronosyltransferase 1-10 Precursor, Microsomal (13-Cis) (EC 2.4.1.17), encoded by (UGT2B11) or (UGT2B28) or (UGT1A10) or (UGT1A8) or (UGT1A7) or (UGT1A6) or (UGT1A5) or (UGT1A9) or (UGT1A4) or (UGT1A1) or (UGT1A3) or (UGT2B4) or (UGT2B10) or (UGT2B15) or (UGT2B17).
- 2 Oxygen + 2 H+ + 2 NADPH + 13-Cis-Retinoate => 3 H2O + 2 NADP+ + 4-Oxo-13-Cis-Retinoate in the endoplasmic reticulum. RE1942 (EC 2.3.1.154), encoded by CYP26B1.
- All-Trans-Retinoate <=> 13-Cis-Retinoate in the endoplasmic reticulum. RE2659 (EC 3.2.1.31), no gene assigned.
- Oxygen + H+ + NADPH + 13-Cis-Retinoate => H2O + NADP+ + 4-Oxo-13-Cis-Retinoate in the endoplasmic reticulum. HMR_6682 (EC 1.14.-.-), encoded by CYP26B1.
- Oxygen + H+ + NADPH + 13-Cis-Retinoate => H2O + NADP+ + 5,6-Epoxy-13-Cis-Retinoate in the endoplasmic reticulum. HMR_6684 (EC 1.14.-.-), encoded by CYP26B1.
- Uridine-5'-Diphosphate-Glucuronate + 5,6-Epoxy-13-Cis-Retinoate => Uridine Diphosphate + Rac-5,6-Epoxy-Retinoyl-Beta-D-Glucuronide in the endoplasmic reticulum. Glucuronosyltransferase (EC 2.4.1.17), encoded by (UGT2B11) or (UGT2A1) or (UGT3A1) or (UGT3A2) or (UGT2B28) or (UGT1A10) or (UGT1A8) or (UGT1A7) or (UGT1A6) or (UGT1A5) or (UGT1A9) or (UGT1A4) or (UGT1A1) or (UGT1A3) or (UGT2B4) or (UGT2B7) or (UGT2B10) or (UGT2B15) or (UGT2B17) or (UGT2A3).
- Oxygen + H+ + NADPH + 13-Cis-Retinal => H2O + NADP+ + 4-Oh-13-Cis-Retinal in the endoplasmic reticulum. RE1904 (EC 2.5.1.18), encoded by CYP26A1.
- H2O + NAD+ + 13-Cis-Retinal <=> 2 H+ + NADH + All-Trans-Retinoate in the endoplasmic reticulum. Retinal Dehydrogenase (EC 1.2.1.36), no gene assigned.
- All-Trans-Retinoate + Uridine-5'-Diphosphate-Glucuronate => Uridine Diphosphate + Retinoyl Glucuronide in the endoplasmic reticulum. UDP-Glucuronosyltransferase 1-10 Precursor, Microsomal (EC 2.4.1.17), encoded by (UGT1A10) or (UGT1A8).
- Oxygen + H+ + NADPH + All-Trans-Retinoate => H2O + NADP+ + 18-Hydroxy-All-Trans-Retinoate in the endoplasmic reticulum. RE1943 (EC 2.3.1.65), encoded by CYP26B1.
- Oxygen + H+ + NADPH + All-Trans-Retinoate => H2O + NADP+ + 4-Hydroxy-All-Trans-Retinoate in the endoplasmic reticulum. HMR_6701 (EC 1.14.-.-), encoded by CYP26A1.
- Oxygen + NADPH + 4-Hydroxy-All-Trans-Retinoate => H2O + H+ + NADP+ + 4-Oxo-All-Trans-Retinoate in the endoplasmic reticulum. HMR_6703 (EC 1.14.-.-), encoded by CYP26B1.
- Uridine-5'-Diphosphate-Glucuronate + 4-Hydroxy-All-Trans-Retinoate => H+ + Uridine Diphosphate + Rac-4-Hydroxy-4-O-(Beta-D-Glucuronide)-All-Trans-Retinoate in the endoplasmic reticulum. Glucuronosyltransferase (EC 2.4.1.17), encoded by (UGT2B11) or (UGT2A1) or (UGT3A1) or (UGT3A2) or (UGT2B28) or (UGT1A10) or (UGT1A8) or (UGT1A7) or (UGT1A6) or (UGT1A5) or (UGT1A9) or (UGT1A4) or (UGT1A1) or (UGT1A3) or (UGT2B4) or (UGT2B7) or (UGT2B10) or (UGT2B15) or (UGT2B17) or (UGT2A3).
- H2O + NAD+ + Retinal => 2 H+ + NADH + All-Trans-Retinoate in the endoplasmic reticulum. Retinal:NAD+ Oxidoreductase (EC 1.2.1.36), encoded by (ALDH1A1) or (ALDH1A2). KEGG R02123.
- NAD+ + Retinol => H+ + NADH + Retinal in the endoplasmic reticulum. Alcohol Dehydrogenase (EC 1.1.1.1, 1.1.1.105), encoded by (ADH1A) or (ADH1B) or (ADH1C) or (ADH4) or (ADH5) or (ADH6) or (ADH7) or (ADHFE1) or (SDR16C5) or (RDH5) or (HSD17B6). KEGG R02124.
- 2 H+ + FAD + Dihydro-A2PE <=> FADH2 + N-Retinylidene-N-Retinyl-Alpha-Phosphatidylethanolamine in the cytosol. HMR_6692 (EC 1.11.1.6), no gene assigned.
- H2O + N-Retinylidene-N-Retinyl-Alpha-Phosphatidylethanolamine <=> N-Retinylidene-N-Retinylethanolamine + Phosphatidate-Ld-Pe-Pool in the cytosol. HMR_6693 (EC 1.13.11.6), no gene assigned.
- N-Retinylidene-N-Retinylethanolamine <=> Iso-A2E(13-Cis) in the cytosol. RE2138, no gene assigned.
- N-Retinylidene-N-Retinylethanolamine <=> Iso-A2E(11-Cis) in the cytosol. RE2139, no gene assigned.
- N-Retinylidene-N-Retinylethanolamine <=> Iso-A2E(9-Cis) in the cytosol. RE2140, no gene assigned.
- N-Retinylidene-N-Retinylethanolamine <=> Iso-A2E(9,13-Di-Cis) in the cytosol. RE2141 (EC 2.3.1.1), no gene assigned.
- N-Retinylidene-N-Retinylethanolamine <=> Iso-A2E(9-Cis) in the cytosol. RE2202, no gene assigned.
- N-Retinylidene-N-Retinylethanolamine <=> Iso-A2E(11-Cis) in the cytosol. RE2203, no gene assigned.
- Phosphatidylcholine + Retinol => 1-Acyl-Sn-Glycero-3-Phosphocholine + Fatty Acid Retinol in the cytosol. Lecithin Retinol Acyltransferase, encoded by LRAT.
- H2O + Fatty Acid Retinol => H+ + R Total 2 Position + Retinol in the cytosol. Retinyl Ester Hydrolase, encoded by PNPLA4.
- NADP+ + Retinol => H+ + NADPH + Retinal in the cytosol. Retinol Dehydrogenase (All-Trans, NADPH) (EC 1.1.1.105), encoded by (RDH13) or (RDH12) or (RDH10) or (SDR16C5) or (RDH8) or (RDH11) or (RDH14). KEGG R08379.
- R Total 2 Coenzyme A + Retinol => CoA + Fatty Acid Retinol in the cytosol. Retinol Acyltransferase (EC 2.3.1.76), no gene assigned.
- Retinol <=> 11-Cis-Retinol in the cytosol. Retinol Isomerase (11-Cis) (EC 5.2.1.7), no gene assigned.
- Phosphatidylcholine + 11-Cis-Retinol => 1-Acyl-Sn-Glycero-3-Phosphocholine + Fatty Acid 11-Cis-Retinol in the cytosol. Lecithin Retinol Acyltransferase (11-Cis) (EC 1.14.14.1), no gene assigned.
- H2O + Fatty Acid 11-Cis-Retinol => H+ + R Total 2 Position + 11-Cis-Retinol in the cytosol. Retinyl Ester Hydrolase (11-Cis), no gene assigned.
- NADP+ + 11-Cis-Retinol => H+ + NADPH + 11-Cis-Retinal in the cytosol. Retinol Dehydrogenase (11-Cis, NADPH) (EC 1.1.1.105), encoded by (RDH13) or (RDH12) or (SDR16C5) or (RDH11) or (RDH14).
- Phosphatidylcholine + 11-Cis-Retinol => 2-Acyl-Sn-Glycero-3-Phosphocholine + 11-Cis-Retinyl-Palmitate in the cytosol. Phosphatidylcholine-Retinol O-Acyltransferase (EC 2.3.1.135, 2.3.1.75), encoded by (AWAT1) or (AWAT2) or (RBP1) or (RBP2) or (DGAT2) or (DGAT1) or (LRAT). KEGG R08389.
- Palmitoyl Coenzyme A (N-C16:0 Coenzyme A) + 11-Cis-Retinol <=> CoA + 11-Cis-Retinyl-Palmitate in the cytosol. Long-Chain-Alcohol O-Fatty-Acyltransferase (EC 2.3.1.75, 2.3.1.76, 2.3.1.135), encoded by (AWAT1) or (AWAT2) or (DGAT2) or (DGAT1) or (LRAT). KEGG R08381.
- Retinol <=> 9-Cis-Retinol in the cytosol. Retinol Isomerase (9-Cis) (EC 5.2.1.7), no gene assigned.
- Phosphatidylcholine + 9-Cis-Retinol => 1-Acyl-Sn-Glycero-3-Phosphocholine + Fatty Acid 9-Cis-Retinol in the cytosol. Lecithin Retinol Acyltransferase (9-Cis) (EC 5.4.99.7), no gene assigned.
- H2O + Fatty Acid 9-Cis-Retinol => H+ + R Total 2 Position + 9-Cis-Retinol in the cytosol. Retinyl Ester Hydrolase (9-Cis), no gene assigned.
- NADP+ + 9-Cis-Retinol => H+ + NADPH + All-Trans-Retinal in the cytosol. Retinol Dehydrogenase (9-Cis, NADPH) (EC 1.1.1.105), encoded by (RDH13) or (RDH12) or (SDR16C5) or (RDH8) or (RDH11) or (RDH14).
- Retinol <=> 13-Cis-Retinol in the cytosol. Retinol Isomerase (13-Cis) (EC 5.2.1.7), no gene assigned.
- NAD+ + 13-Cis-Retinol <=> H+ + NADH + 13-Cis-Retinal in the cytosol. Retinol Dehydrogenase (13-Cis, NADH) (EC 1.1.1.105), encoded by RDH5.
- H2O + NAD+ + 13-Cis-Retinal => 2 H+ + NADH + 13-Cis-Retinoate in the cytosol. Retinal Dehydrogenase, no gene assigned.
- H2O + NADP+ + 13-Cis-Retinal => 2 H+ + NADPH + 13-Cis-Retinoate in the cytosol. Retinal Dehydrogenase (NADPH), no gene assigned.
- Oxygen + H+ + NADPH + 13-Cis-Retinal => H2O + NADP+ + 4-Oh-13-Cis-Retinal in the cytosol. RE1904 (EC 2.5.1.18), no gene assigned.
- Oxygen + H+ + NADPH + Retinol => H2O + NADP+ + 4-Hydroxyvitamin A1 in the cytosol. RE1938 (EC 3.1.2.2), no gene assigned.
- Retinol <=> H2O + Anhydroretinol in the cytosol. RE2251 (EC 2.1.1.6), no gene assigned.
- Oxygen + NADPH + Retinol => H2O + H+ + NADP+ + 4-Oxoretinol in the cytosol. HMR_6634 (EC 1.14.-.-), encoded by CYP26A1.
- H+ + Phosphatidylcholine + Retinol => 2-Acyl-Sn-Glycero-3-Phosphocholine + Retinyl Ester in the cytosol. Phosphatidylcholine-Retinol O-Acyltransferase (EC 2.3.1.135, 2.3.1.75), encoded by (AWAT1) or (AWAT2) or (RBP1) or (RBP2) or (DGAT2) or (DGAT1) or (LRAT). KEGG R08387.
- H2O + Retinyl Ester => Retinol + Fatty Acid 11-Cis-Retinol in the cytosol. Carboxylesterase (EC 3.1.1.1, 3.1.1.3), encoded by (CEL) or (CES1) or (PNLIPRP3) or (AADAC) or (CES5A) or (DAGLB) or (CES3) or (LIPC) or (LIPE) or (PNLIP) or (PNLIPRP1) or (PNLIPRP2) or (PNPLA2) or (RBP4) or (DAGLA) or (PNPLA3) or (PNPLA4) or (LIPF) or (CES2) or (LIPG).
- H2O + Retinyl Ester => Fatty Acid 11-Cis-Retinol + 11-Cis-Retinol in the cytosol. All-Trans-Retinyl Ester Acylhydrolase, 11-Cis-Retinol Forming (EC 3.1.1.64), encoded by RPE65. KEGG R08388.

Genes: BCO1, LRAT, GSTM1, RDH5, RDH16, RDH13, RDH12, RDH10, SDR16C5, RDH8, RDH11, RDH14, PNPLA4, UGT1A10, UGT1A8, UGT2B11, UGT2B28, UGT1A7, UGT1A6, UGT1A5, UGT1A9, UGT1A4, UGT1A1, UGT1A3, UGT2B4, UGT2B10, UGT2B15, UGT2B17, CYP26A1, CYP1A2, CYP26B1, UGT2B7, DHRS9, DHRS3, ADH1A, ADH1B, ADH1C, ADH4, ADH5, ADH6, ADH7, ADHFE1, HSD17B6, AWAT1, AWAT2, RBP1, RBP2, DGAT2, DGAT1, CEL, CES1, PNLIPRP3, AADAC, CES5A, DAGLB, CES3, LIPC, LIPE, PNLIP, PNLIPRP1, PNLIPRP2, PNPLA2, RBP4, DAGLA, PNPLA3, LIPF, CES2, LIPG, RPE65, ALDH1A1, ALDH1A2, UGT2A1, UGT3A1, UGT3A2, UGT2A3